A KEGG organism pathway
Organism: Bifidobacterium breve DSM 20213 = JCM 1192 (Prokaryotes > Bacteria > Actinomycetota > Bifidobacterium)
The steps and any description are KEGG's general ones. This genome's genes are matched to them by orthology.

Reaction sequence 1:
1) Starch => D-Glucose 1-phosphate. Starch + Orthophosphate <=> Amylose + D-Glucose 1-phosphate (R02111, EC 2.4.1.1). Catalysed by glycogen phosphorylase: BBBR_0046, BBBR_0805; 4-alpha-glucanotransferase: BBBR_0100, BBBR_1655; pullulanase: BBBR_0107.
2) D-Glucose 1-phosphate <=> D-Glucose 6-phosphate (R08639, EC 5.4.2.2). Catalysed by phosphoglucomutase: BBBR_1594.

Reaction sequence 2 (genes listed for only part of it):
1) D-Glucose 1-phosphate => ADP-glucose. ATP + D-Glucose 1-phosphate <=> Diphosphate + ADP-glucose (R00948, EC 2.7.7.27). Catalysed by glucose-1-phosphate adenylyltransferase: BBBR_0874.
2) ADP-glucose => Amylose. Reaction R02421. No gene is listed for this step.
3) Amylose <=> Starch (R02110, EC 2.4.1.18). Catalysed by 1,4-alpha-glucan branching enzyme: BBBR_0697.
4) Starch => Maltodextrin. Starch + n H2O <=> (n+1) Maltodextrin (R11261, EC 3.2.1.68). Catalysed by isoamylase: BBBR_0715, BBBR_1652.
5) Maltodextrin <=> 1-alpha-D-[(1->4)-alpha-D-Glucosyl](n-1)-alpha-D-glucopyranoside. Reaction R01824. No gene is listed for this step.
6) 1-alpha-D-[(1->4)-alpha-D-Glucosyl](n-1)-alpha-D-glucopyranoside => alpha,alpha-Trehalose. Reaction R11256. No gene is listed for this step.

Further reactions:
D-Glucose 1-phosphate => UDP-glucose. UTP + D-Glucose 1-phosphate <=> Diphosphate + UDP-glucose (R00289, EC 2.7.7.9). Catalysed by UTP--glucose-1-phosphate uridylyltransferase: BBBR_0975.
D-Glucose => D-Glucose 6-phosphate. ATP + D-Glucose <=> ADP + D-Glucose 6-phosphate (R00299, EC 2.7.1.2). Catalysed by glucokinase: BBBR_1526, BBBR_0137, BBBR_0808, BBBR_1249.
D-Glucose 6-phosphate <=> D-Fructose 6-phosphate (R00771, EC 5.3.1.9). Catalysed by glucose-6-phosphate isomerase: BBBR_0345.
alpha,alpha-Trehalose => alpha,alpha'-Trehalose 6-phosphate. alpha,alpha-Trehalose + Protein N(pi)-phospho-L-histidine <=> alpha,alpha'-Trehalose 6-phosphate + Protein histidine (R02780, EC 2.7.1.201). Catalysed by sugar PTS system EIIA component: BBBR_1878.
D-Glucose 1-phosphate + ADP-glucose => alpha-Maltose 1-phosphate. ADP-glucose + D-Glucose 1-phosphate <=> ADP + alpha-Maltose 1-phosphate (R11530, EC 2.4.1.342). Catalysed by alpha-maltose-1-phosphate synthase: BBBR_0903.
alpha-Maltose 1-phosphate => Amylose. alpha-Maltose 1-phosphate + Amylose(n) <=> Orthophosphate + Amylose(n+2) (R09994, EC 2.4.99.16). Catalysed by starch synthase (maltosyl-transferring): BBBR_0257.
Cellobiose => D-Glucose. Cellobiose + H2O <=> 2 D-Glucose (R00306, EC 3.2.1.21). Catalysed by beta-glucosidase: BBBR_1474, BBBR_1479, BBBR_1906, BBBR_1910; beta-glucosidase: BBBR_1660.
Cellodextrin => Cellobiose + D-Glucose. Cellodextrin + (n-2) H2O <=> (n-2) D-Glucose + Cellobiose (R02887, EC 3.2.1.21). Catalysed by beta-glucosidase: BBBR_1474, BBBR_1479, BBBR_1906, BBBR_1910; beta-glucosidase: BBBR_1660.
Starch <=> Dextrin + Maltose (R02112, EC 3.2.1.133). Catalysed by cyclomaltodextrinase / maltogenic alpha-amylase / neopullulanase: BBBR_0825.
Maltose => D-Glucose. Maltose + H2O <=> 2 D-Glucose (R00028, EC 3.2.1.20). Catalysed by alpha-glucosidase: BBBR_0095, BBBR_0101.
Maltose => Maltose 6'-phosphate. Protein N(pi)-phospho-L-histidine + Maltose <=> Protein histidine + Maltose 6'-phosphate (R04111, EC 2.7.1.208). Catalysed by sugar PTS system EIIA component: BBBR_1878; maltose PTS system EIICB or EIICBA component: BBBR_1755.
Maltose => D-Glucose + Amylose. Amylose + n D-Glucose <=> n Maltose (R05196, EC 2.4.1.25). Catalysed by 4-alpha-glucanotransferase: BBBR_0100, BBBR_1655.
Dextrin => D-Glucose. Dextrin + H2O <=> D-Glucose + Dextrin (R01791, EC 3.2.1.10). Catalysed by oligo-1,6-glucosidase: BBBR_0484, BBBR_1863.
Cyclomaltodextrin => Maltodextrin. Cyclomaltodextrin + H2O <=> Maltodextrin (R03122, EC 3.2.1.54). Catalysed by cyclomaltodextrinase / maltogenic alpha-amylase / neopullulanase: BBBR_0825.
Maltodextrin => Maltose. Maltodextrin + H2O <=> Maltose (R11262, EC 3.2.1.133). Catalysed by cyclomaltodextrinase / maltogenic alpha-amylase / neopullulanase: BBBR_0825.
Sucrose => D-Glucose + D-Fructose. Sucrose + H2O <=> D-Fructose + D-Glucose (R00801, EC 3.2.1.10, 3.2.1.20, 3.2.1.26). Catalysed by oligo-1,6-glucosidase: BBBR_0484, BBBR_1863; alpha-glucosidase: BBBR_0095, BBBR_0101; beta-fructofuranosidase: BBBR_1379.
D-Fructose => D-Fructose 6-phosphate. ATP + D-Fructose <=> ADP + D-Fructose 6-phosphate (R00760, EC 2.7.1.4). Catalysed by fructokinase: BBBR_1251.
Sucrose <=> D-Fructose + D-Glucose 1-phosphate. Sucrose + Orthophosphate <=> D-Fructose + D-Glucose 1-phosphate (R00803, EC 2.4.1.7). Catalysed by sucrose phosphorylase: BBBR_0088.
Sucrose 6-phosphate => D-Fructose + D-Glucose 6-phosphate. Sucrose 6-phosphate + H2O <=> D-Fructose + D-Glucose 6-phosphate (R03921, EC 3.2.1.26). Catalysed by beta-fructofuranosidase: BBBR_1379.
Isomaltose => D-Glucose. Isomaltose + H2O <=> alpha-D-Glucose + D-Glucose (R01718, EC 3.2.1.10). Catalysed by oligo-1,6-glucosidase: BBBR_0484, BBBR_1863.
1,3-beta-D-Glucan => D-Glucose. 1,3-beta-D-Glucan + H2O <=> D-Glucose + 1,3-beta-D-Glucan (R00308, EC 3.2.1.58). Catalysed by glucan 1,3-beta-glucosidase: BBBR_1476.
beta-D-Glucoside => D-Glucose. beta-D-Glucoside + H2O <=> D-Glucose + ROH (R03527, EC 3.2.1.21). Catalysed by beta-glucosidase: BBBR_1474, BBBR_1479, BBBR_1906, BBBR_1910; beta-glucosidase: BBBR_1660.

Name of this pathway: Starch and sucrose metabolism - Bifidobacterium breve DSM 20213 = JCM 1192
KEGG pathway bbrd00500
Class: Metabolism > Carbohydrate metabolism

Modules complete in this genome:
Glycogen degradation, glycogen => glucose-6P (M00855)
